AGORA2 Lactobacillus iners LEAF 3008A a: Nucleotide interconversion
Organism: Lactobacillus iners LEAF 3008A a
54 reactions and 39 genes.
Reactions are grouped by the subsystem they have in other AGORA2 strains.

reaction | equation | compartment | EC | gene rule | PMID
23PDE2: 2,3-Cyclic UMP 3-nucleotidohydrolase | 2,3-cyclic UMP(1-) + H2O => 3-UMP(2-) + H+ | cytoplasm | 3.1.4.16 | G6Z82_RS05705 [WP_006729451.1] | -
23PDE4: 2,3-Cyclic CMP 3-nucleotidohydrolase | 2,3-Cyclic CMP + H2O => 3-cmp + H+ | cytoplasm | 3.1.4.16 | G6Z82_RS05705 [WP_006729451.1] | -
23PDE7: 2,3-Cyclic AMP 3-nucleotidohydrolase | 2,3-Cyclic AMP + H2O => 3-AMP(2-) + H+ | cytoplasm | 3.1.4.16 | G6Z82_RS05705 [WP_006729451.1] | -
23PDE9: 2,3-Cyclic GMP 3-nucleotidohydrolase | 2,3-Cyclic GMP + H2O => 3-GMP + H+ | cytoplasm | 3.1.4.16 | G6Z82_RS05705 [WP_006729451.1] | -
ADK1: Adenylate Kinase | AMP + ATP <=> 2 ADP | cytoplasm | 2.7.4.3 | 879304.3.476_17.peg | -
ADK10: adenylate kinase (dTTP) | AMP + dTTP <=> ADP + dTDP | cytoplasm | - | 879304.3.476_17.peg | -
ADK3: Adentylate Kinase (GTP) | AMP + GTP <=> ADP + GDP | cytoplasm | 2.7.4.10, 2.7.4.4 | 879304.3.476_17.peg | -
ADNCYC: Adenylate Cyclase | ATP => 3,5-cyclic AMP(1-) + Diphosphate | cytoplasm | 4.6.1.1 | HMPREF9219_RS00115 or WP_006736318.1 or HMPREF9219_RS00115 or WP_006736318.1 | -
ADNK1: Adenosine Kinase | Adenosine + ATP => ADP + AMP + H+ | cytoplasm | 2.7.1.20, 2.7.1.74 | HMPREF9219_RS05290 or coaE [WP_006735079.1] | -
ADPRDP: ADPribose Diphosphatase | ADPribose + H2O => AMP + 2 H+ + alpha-D-Ribose 5-phosphate | cytoplasm | 3.6.1.13 | WP_006730937.1 or HMPREF9219_RS06160 | -
BPNT: 3, 5-Bisphosphate Nucleotidase | H2O + adenosine 3,5-bismonophosphate(4-) => AMP + phosphate | cytoplasm | 3.1.3.7, 3.1.3.97 | - | -
CTPS1: CTP Synthase (NH3) | ATP + Ammonium + UTP => ADP + CTP + 2 H+ + phosphate | cytoplasm | 6.3.4.2 | HMPREF9219_RS02075 | -
ADK5: adenylate kinase (CTP) | AMP + CTP <=> ADP + CDP | cytoplasm | - | 879304.3.476_17.peg | -
CYTK1: Cytidylate Kinase (CMP) | ATP + CMP <=> ADP + CDP | cytoplasm | 2.7.4.14, 2.7.4.25 | HMPREF9219_RS03660 or WP_006735610.1 | -
RNDR3: Ribonucleoside-Diphosphate Reductase (CDP) | CDP + Reduced thioredoxin => dCDP + H2O + Oxidized thioredoxin | cytoplasm | 1.17.4.1 | HMPREF9219_RS03105 and HMPREF9219_RS03115 and HMPREF9219_RS03110 | -
ADK8: adenylate kinase (dCTP) | AMP + dCTP <=> ADP + dCDP | cytoplasm | - | 879304.3.476_17.peg | -
CYTK2: Cytidylate Kinase (dCMP) | ATP + dCMP <=> ADP + dCDP | cytoplasm | 2.7.4.13, 2.7.4.14, 2.7.4.25 | WP_006735610.1 or HMPREF9219_RS03660 | -
RNTR3: ribonucleoside-triphosphate reductase (CTP) | CTP + Reduced thioredoxin => dCTP + H2O + Oxidized thioredoxin | cytoplasm | 1.17.4.2 | HMPREF9219_RS02700 | -
CYTDK1: ATPcytidine 5-Phosphotransferase | ATP + Cytidine => ADP + CMP + H+ | cytoplasm | 2.7.1.213, 2.7.1.48 | udk [WP_006729167.1] or HMPREF9219_RS04695 | -
CYTDK2: cytidine kinase (GTP) | Cytidine + GTP => CMP + GDP + H+ | cytoplasm | 2.7.1.213, 2.7.1.48 | udk [WP_006729167.1] or HMPREF9219_RS04695 | -
CYTDK3: ITPcytidine 5-phosphotransferase | Cytidine + ITP(3-) => CMP + H+ + IDP(3-) | cytoplasm | 2.7.4.14 | HMPREF9219_RS03660 or WP_006735610.1 | -
CYTDK4: UTPcytidine 5-phosphotransferase | Cytidine + UTP => CMP + H+ + UDP | cytoplasm | 2.7.1.48 | HMPREF9219_RS04695 or udk [WP_006729167.1] | -
DADNK: Deoxyadenosine Kinase | ATP + 2-deoxyadenosine => ADP + dAMP(2-) + H+ | cytoplasm | 2.7.1.145, 2.7.1.74, 2.7.1.76 | (WP_006731395.1 or HMPREF9219_RS03285 or HMPREF9219_RS03280) and (HMPREF9219_RS03280 or HMPREF9219_RS03285) | -
r0345: ATP:AMP Phosphotransferase Ec:2.7.4.11 | ATP + dAMP(2-) <=> ADP + dADP | cytoplasm | 2.7.4.11 | HMPREF9219_RS02465 or G6Z82_RS05810 [WP_006731439.1] | -
ADK7: adenylate kinase (dATP) | AMP + dATP <=> ADP + dADP | cytoplasm | - | 879304.3.476_17.peg | -
GK2: guanylate kinase (GMPdATP) | dATP + GMP <=> dADP + GDP | cytoplasm | 2.7.4.8 | G6Z82_RS00610 [WP_006729766.1] or gmk [WP_006730101.1] or HMPREF9219_RS02110 or HMPREF9219_RS04745 | -
DURIK1: Deoxyuridine Kinase (ATP:Deoxyuridine) | ATP + Deoxyuridine => ADP + dUMP + H+ | cytoplasm | 2.7.1.145, 2.7.1.21 | HMPREF9219_RS04970 or G6Z82_RS04365 [WP_006729221.1] | -
TMDS: Thymidylate Synthase | dUMP + 5,10-Methylenetetrahydrofolate => 7,8-Dihydrofolate + dTMP | cytoplasm | 2.1.1.45 | 879304.3.769_20.peg | -
DTMPK: DTMP Kinase | ATP + dTMP => ADP + dTDP | cytoplasm | 2.7.4.12, 2.7.4.13, 2.7.4.9 | HMPREF9219_RS00940 or WP_006730433.1 | -
URIDK3: ATP:dUMP Phosphotransferase | ATP + dUMP <=> ADP + dUDP | cytoplasm | 3.2.1.18 | G6Z82_RS00610 [WP_006729766.1] or gmk [WP_006730101.1] or HMPREF9219_RS04745 or HMPREF9219_RS02110 or WP_006730433.1 | -
ADK11: adenylate kinase (dUTP) | AMP + dUTP <=> ADP + dUDP | cytoplasm | - | 879304.3.476_17.peg | -
GNNUC: Guanosine ribohydrolase | Guanosine + H2O => Guanine + D-ribose | cytoplasm | 3.2.2.1 | HMPREF9219_RS03755 or HMPREF9219_RS04610 | -
INSH: Inosine hydrolase | H2O + Inosine => Hypoxanthine + D-ribose | cytoplasm | 3.2.2.8 | HMPREF9219_RS03755 or HMPREF9219_RS04610 or WP_006731658.1 | -
NPPH: ATP:nucleoside-phosphate phosphotransferase | ATP + Nucleoside phosphate <=> ADP + Nucleoside diphosphate | cytoplasm | - | gmk [WP_006730101.1] or G6Z82_RS00610 [WP_006729766.1] or HMPREF9219_RS02110 or HMPREF9219_RS04745 | -
RNDR1: Ribonucleoside-Diphosphate Reductase (ADP) | ADP + Reduced thioredoxin => dADP + H2O + Oxidized thioredoxin | cytoplasm | 1.17.4.1 | HMPREF9219_RS03110 and HMPREF9219_RS03115 and HMPREF9219_RS03105 | -
RNDR2: Ribonucleoside-Diphosphate Reductase (GDP) | GDP + Reduced thioredoxin => dGDP + H2O + Oxidized thioredoxin | cytoplasm | 1.17.4.1 | HMPREF9219_RS03105 and HMPREF9219_RS03115 and HMPREF9219_RS03110 | -
ADK9: adenylate kinase (dGTP) | AMP + dGTP <=> ADP + dGDP | cytoplasm | - | 879304.3.476_17.peg | -
DGK1: Deoxyguanylate Kinase (dGMP:ATP) | ATP + dGMP <=> ADP + dGDP | cytoplasm | 2.7.4.12, 2.7.4.13, 2.7.4.8 | HMPREF9219_RS04745 or HMPREF9219_RS02110 or G6Z82_RS00610 [WP_006729766.1] or gmk [WP_006730101.1] or HMPREF9219_RS02110 or HMPREF9219_RS04745 or G6Z82_RS00610 [WP_006729766.1] or gmk [WP_006730101.1] | -
RNDR4: Ribonucleoside-Diphosphate Reductase (UDP) | Reduced thioredoxin + UDP => dUDP + H2O + Oxidized thioredoxin | cytoplasm | 1.17.4.1 | HMPREF9219_RS03110 and HMPREF9219_RS03115 and HMPREF9219_RS03105 | -
RNTR1: ribonucleoside-triphosphate reductase (ATP) | ATP + Reduced thioredoxin => dATP + H2O + Oxidized thioredoxin | cytoplasm | 1.17.4.2 | HMPREF9219_RS02700 | -
RNTR2: ribonucleoside-triphosphate reductase (GTP) | GTP + Reduced thioredoxin => dGTP + H2O + Oxidized thioredoxin | cytoplasm | 1.17.4.2 | HMPREF9219_RS02700 | -
NTPTP1: Nucleoside triphosphate tripolyhydrolase | dGTP + H2O => Deoxyguanosine + triphosphate(5-) | cytoplasm | 3.1.5.1 | HMPREF9219_RS02060 | -
r0456: ATP:Deoxyguanosine 5-Phosphotransferase | ATP + Deoxyguanosine => ADP + dGMP + H+ | cytoplasm | 2.7.1.113 | ((HMPREF9219_RS03285 or HMPREF9219_RS03280 or WP_006731395.1) and (HMPREF9219_RS03285 or HMPREF9219_RS03280)) or HMPREF9219_RS03285 or HMPREF9219_RS03280 | -
ADK2: adenylate kinase (Inorganic triphosphate) | AMP + triphosphate(5-) <=> ADP + Diphosphate | cytoplasm | 2.7.4.3 | G6Z82_RS05810 [WP_006731439.1] or HMPREF9219_RS02465 | -
RNTR4: ribonucleoside-triphosphate reductase (UTP) | Reduced thioredoxin + UTP => dUTP + H2O + Oxidized thioredoxin | cytoplasm | 1.17.4.2 | HMPREF9219_RS02700 | -
TMDK1: Thymidine Kinase (ATP:Thymidine) | ATP + Thymidine => ADP + dTMP + H+ | cytoplasm | 2.7.1.145, 2.7.1.21 | G6Z82_RS04365 [WP_006729221.1] or HMPREF9219_RS04970 | -
UMPK: UMP Kinase | ATP + UMP <=> ADP + UDP | cytoplasm | 2.7.4.14, 2.7.4.22, 2.7.4.4 | HMPREF9219_RS02465 or G6Z82_RS05810 [WP_006731439.1] or G6Z82_RS00610 [WP_006729766.1] or gmk [WP_006730101.1] or HMPREF9219_RS02110 or HMPREF9219_RS04745 | -
UTPATPT: Uridine triphosphate:AMP phosphotransferase | AMP + UTP <=> ADP + UDP | cytoplasm | 2.7.4.10 | 879304.3.476_17.peg | -
XTSNH: Xanthosine hydrolase | H2O + xanthosine => D-ribose + Xanthine | cytoplasm | 3.2.2.8 | HMPREF9219_RS04610 or HMPREF9219_RS03755 | -
ADSS: Adenylosuccinate Synthase | L-aspartate + GTP + IMP => N6-(1,2-Dicarboxyethyl)-AMP + GDP + 2 H+ + phosphate | cytoplasm | 6.3.4.4 | 879304.3.94.peg | -
GK1: Guanylate Kinase (GMP:ATP) | ATP + GMP <=> ADP + GDP | cytoplasm | 2.7.4.8 | HMPREF9219_RS02110 or HMPREF9219_RS04745 or G6Z82_RS00610 [WP_006729766.1] or gmk [WP_006730101.1] or HMPREF9219_RS02110 or HMPREF9219_RS04745 or G6Z82_RS00610 [WP_006729766.1] or gmk [WP_006730101.1] | -
GMPR: GMP Reductase | GMP + 2 H+ + NADPH => IMP + NADP+ + Ammonium | cytoplasm | 1.7.1.7 | 879304.3.95.peg | -
IMPD: IMP Dehydrogenase | H2O + IMP + NAD+ => H+ + NADH + Xanthosine 5-phosphate | cytoplasm | 1.1.1.205 | 879304.3.877_19.peg | -
GMPS2: GMP Synthase | ATP + L-glutamine + H2O + Xanthosine 5-phosphate => AMP + L-glutamate + GMP + 2 H+ + Diphosphate | cytoplasm | 6.3.5.2 | 879304.3.113_17.peg | -

Genes: G6Z82_RS05705, 879304.3.476_17.peg, G6Z82_RS05810, HMPREF9219_RS02465, HMPREF9219_RS00115, WP_006736318.1, HMPREF9219_RS05290, coaE, WP_006730937.1, HMPREF9219_RS06160, 879304.3.94.peg, HMPREF9219_RS02075, udk, HMPREF9219_RS04695, HMPREF9219_RS03660, WP_006735610.1, WP_006731395.1, HMPREF9219_RS03285, HMPREF9219_RS03280, HMPREF9219_RS04745, HMPREF9219_RS02110, G6Z82_RS00610, gmk, HMPREF9219_RS00940, WP_006730433.1, HMPREF9219_RS04970, G6Z82_RS04365, 879304.3.95.peg, 879304.3.113_17.peg, HMPREF9219_RS03755, HMPREF9219_RS04610, 879304.3.877_19.peg, WP_006731658.1, HMPREF9219_RS02060, HMPREF9219_RS03110, HMPREF9219_RS03115, HMPREF9219_RS03105, HMPREF9219_RS02700, 879304.3.769_20.peg